One subsystem of 342451.11 (emmamglass/PATHGENN), a genome-scale metabolic model of Staphylococcus saprophyticus subsp. saprophyticus ATCC 15305 = NCTC 7292: 31 reactions and 53 genes.
The model file names no subsystems; reactions are grouped by the subsystem or pathway that their identifiers have in BiGG, VMH, KEGG or MetaCyc, so a group may be only a fragment of its pathway.
The model names genes by KEGG entries, such as reh:H16_B1699. These are probably homologs, not this organism's own genes.

1. ALCOHOL-DEHYDROG-RXN, EC 1.1.1.1, 1.1.1.71
   Ethanol + NAD <=> NADH + H+ + Acetaldehyde  (cytosol)
   Genes: reh:H16_B1699 or ssp:SSP1623 or reh:H16_B0517 or sca:SCA_2372 or ene:ENT_01630

2. Aldehyde Dehydrogenase, Putative (Aldh), EC 1.2.1.3, 1.2.1.5
   H2O + NAD + Acetaldehyde <=> Acetate + NADH + 2 H+  (cytosol)
   Genes: ssp:SSP0762 or sld:T261_0279 or ssp:SSP0871

3. Acetyl-Coa Synthetase, EC 6.2.1.1
   ATP + CoA + Acetate => PPi + AMP + Acetyl-CoA + H+  (cytosol)
   Genes: ssp:SSP2389 or ssp:SSP1030

4. pyruvate synthase, EC 1.2.7.-, 1.2.7.1
   2 Oxidizedferredoxin + CoA + Pyruvate <=> 2 Reducedferredoxin + CO2 + Acetyl-CoA + H+  (cytosol)
   Genes: ssp:SSP1475 or ssp:SSP1476

5. DIHYDLIPACETRANS-RXN, EC 2.3.1.12
   Acetyl-CoA + Dihydrolipoamide <=> CoA + S-Acetyldihydrolipoamide  (cytosol)
   Genes: ssp:SSP1694

6. 2-(alpha-Hydroxyethyl)thiamine diphosphate:lipoamide, EC 1.2.4.1
   Lipoamide + 2-Hydroxyethyl-ThPP <=> TPP + S-Acetyldihydrolipoamide  (cytosol)
   Genes: ssp:SSP1696 or ssp:SSP1695

7. pyruvate dehydrogenase E1 component alpha subunit, EC 1.2.4.1, 2.2.1.6, 4.1.1.1
   Pyruvate + TPP + H+ => 2-Hydroxyethyl-ThPP + CO2  (cytosol)
   Genes: ssp:SSP1696 or ssp:SSP0823 or ssp:SSP0082 or ssp:SSP0824 or ssp:SSP1695

8. 2-Phospho-D-glycerate 2,3-phosphomutase, EC 5.4.2.1, 5.4.2.11, 5.4.2.12
   3-Phosphoglycerate <=> 2-Phospho-D-glycerate  (cytosol)
   Genes: ssp:SSP1913 or ssp:SSP0483 or ssp:SSP2337

9. 14-3-2-protein, EC 4.2.1.11
   2-Phospho-D-glycerate <=> Phosphoenolpyruvate + H2O  (cytosol)
   Genes: ssp:SSP1912

10. ATP:oxaloacetate carboxy-lyase (transphosphorylating), EC 4.1.1.49
   Oxaloacetate + ATP <=> ADP + CO2 + Phosphoenolpyruvate  (cytosol)
   Genes: ssp:SSP0975

11. ATP:pyruvate 2-O-phosphotransferase, EC 2.7.1.40
   ADP + Phosphoenolpyruvate + H+ <=> ATP + Pyruvate  (cytosol)
   Genes: ssp:SSP1069

12. (S)-Lactate:NAD+ oxidoreductase, EC 1.1.1.27
   L-Lactate + NAD <=> NADH + Pyruvate + H+  (cytosol)
   Genes: ssp:SSP1001 or ssp:SSP0249

13. ATP:alpha-D-glucose 6-phosphotransferase, EC 2.7.1.1, 2.7.1.2
   ATP + ALPHA-D-GLUCOSE <=> ADP + H+ + 6-O-phosphonato-alpha-D-glucopyranose  (cytosol)
   Genes: rgu:A4W93_04245 or cbn:CbC4_0653 or ssp:SSP1209 or myl:C3E77_01360 or aon:DEH84_11885

14. RXN-6182, EC 5.3.1.9
   6-O-phosphonato-alpha-D-glucopyranose <=> 6-O-phosphonato-beta-D-fructofuranose  (cytosol)
   Genes: ssp:SSP1813 or ers:K210_07615

15. 6-phosphofructokinase, EC 2.7.1.11
   ATP + 6-O-phosphonato-beta-D-fructofuranose <=> 1,6-di-O-phosphonato-beta-D-fructofuranose + ADP + H+  (cytosol)
   Genes: seqo:SE1039_15180

16. 1,6-Diphosphofructose aldolase, EC 4.1.2.13
   1,6-di-O-phosphonato-beta-D-fructofuranose <=> Glycerone-phosphate + Glyceraldehyde3-phosphate  (cytosol)
   Genes: ssp:SSP0759 or ssp:SSP0191

17. Triosephosphate Isomerase, EC 5.3.1.1
   Glyceraldehyde3-phosphate <=> Glycerone-phosphate  (cytosol)
   Genes: ssp:SSP1914

18. 3-phosphoglyceraldehyde dehydrogenase, EC 1.2.1.12, 1.2.1.59
   NAD + Phosphate + Glyceraldehyde3-phosphate <=> NADH + H+ + 1,3-Bisphospho-D-glycerate  (cytosol)
   Genes: ssp:SSP1078 or ssp:SSP1916

19. 3-PGK, EC 2.7.2.3
   ATP + 3-Phosphoglycerate <=> ADP + 1,3-Bisphospho-D-glycerate  (cytosol)
   Genes: ssp:SSP1915

20. D-fructose 1,6-diphosphatase, EC 3.1.3.11
   H2O + 1,6-di-O-phosphonato-beta-D-fructofuranose <=> Phosphate + 6-O-phosphonato-beta-D-fructofuranose  (cytosol)
   Genes: ssp:SSP0398

21. Protein-N(pai)-phosphohistidine:sugar N(pai)-phosphotransferase, EC 2.7.1.69
   Protein N-pros-phosphohistidine + ALPHA-D-GLUCOSE <=> Protein histidine + 6-O-phosphonato-alpha-D-glucopyranose  (cytosol)
   Genes: ssp:SSP0234 or ssp:SSP0336 or ssp:SSP1317 or bpj:B2904_orf782

22. Protein-N(pai)-phosphohistidine:sugar N(pai)-phosphotransferase, EC 2.7.1.69
   Salicin + Protein N-pros-phosphohistidine <=> Salicin-6P + Protein histidine  (cytosol)
   Genes: ssp:SSP1317

23. Salicin 6-phosphate glucohydrolase, EC 3.2.1.86
   Salicin-6P + H2O <=> Saligenin + beta-D-Glucose 6-phosphate  (cytosol)
   Genes: sscu:CEP64_10740 or sxl:SXYLSMQ121_0523 or ssp:SSP0125

24. Arbutin 6-phosphate glucohydrolase, EC 3.2.1.86
   Arbutin-6P + H2O <=> Quinol + beta-D-Glucose 6-phosphate  (cytosol)
   Genes: sscu:CEP64_10740 or sxl:SXYLSMQ121_0523 or ssp:SSP0125

25. Glucokinase, EC 2.7.1.1, 2.7.1.2
   ATP + beta-D-Glucose <=> ADP + H+ + beta-D-Glucose 6-phosphate  (cytosol)
   Genes: rgu:A4W93_04245 or cbn:CbC4_0653 or ssp:SSP1209 or myl:C3E77_01360 or aon:DEH84_11885

26. Glucose-6-Phosphate Isomerase, EC 5.1.3.15, 5.3.1.9
   D-glucose-6-phosphate <=> beta-D-Glucose 6-phosphate  (cytosol)
   Genes: ssp:SSP1813 or ers:K210_07615

27. Glucose-6-Phosphate Isomerase, EC 5.3.1.9
   beta-D-Glucose 6-phosphate <=> D-fructose-6-phosphate  (cytosol)
   Genes: ssp:SSP1813 or ers:K210_07615

28. Protein-N(pai)-phosphohistidine:sugar N(pai)-phosphotransferase, EC 2.7.1.69
   Ursin + Protein N-pros-phosphohistidine <=> Arbutin-6P + Protein histidine  (cytosol)
   Genes: ssp:SSP1317

29. Phosphoglucomutase, EC 5.4.2.2, 5.4.2.5
   Glucose-1-phosphate <=> D-glucose-6-phosphate  (cytosol)
   Genes: stur:STURON_00823 or ssp:SSP1737

30. Enzyme N6-(Dihydrolipoyl)Lysine:Nad+ Oxidoreductase; Dihydrolipoyl Dehydrogenase, EC 1.8.1.4
   Dihydrolipoamide-E + NAD <=> Enzyme N6-(lipoyl)lysine + NADH + H+  (cytosol)
   Genes: ssp:SSP1693 or ssp:SSP1237

31. Aldose 1-epimerase, EC 5.1.3.3
   D-Glucose <=> beta-D-Glucose  (cytosol)
   Genes: ssp:SSP0566

Genes: reh:H16_B1699, ssp:SSP1623, reh:H16_B0517, sca:SCA_2372, ene:ENT_01630, sscu:CEP64_10740, sxl:SXYLSMQ121_0523, ssp:SSP0125, ssp:SSP1696, ssp:SSP0823, ssp:SSP0082, ssp:SSP0824, ssp:SSP1695, ssp:SSP1913, ssp:SSP0483, ssp:SSP2337, ssp:SSP0762, sld:T261_0279, ssp:SSP0871, rgu:A4W93_04245, cbn:CbC4_0653, ssp:SSP1209, myl:C3E77_01360, aon:DEH84_11885, ssp:SSP1912, seqo:SE1039_15180, stur:STURON_00823, ssp:SSP1737, ssp:SSP0975, ssp:SSP1693, ssp:SSP1237, ssp:SSP0759, ssp:SSP0191, ssp:SSP1475, ssp:SSP1476, ssp:SSP1813, ers:K210_07615, ssp:SSP1001, ssp:SSP0249, ssp:SSP0566, ssp:SSP0398, ssp:SSP1069, ssp:SSP2389, ssp:SSP1030, ssp:SSP1078, ssp:SSP1916, ssp:SSP0234, ssp:SSP0336, ssp:SSP1317, bpj:B2904_orf782, ssp:SSP1915, ssp:SSP1914, ssp:SSP1694

Subsystem: Glycolysis / Gluconeogenesis